Exchange and demand reactions in an organism or community that the file does not name
Subsystem of E. coli iJR904 (bioasp/meneco-pp), a genome-scale metabolic model of an organism or community that the file does not name. It holds 95 reactions.

Boundary reactions, cytosol, leaves the system: Aminoacetaldehyde; 4-hydroxy-5-methyl-3(2H)-furanone; Oxamate.
Boundary reactions, extraorganism, both ways: (R)-Propane-1,2-diol; 1,4-alpha-D-glucan; 2',3'-Cyclic AMP; 2',3'-Cyclic CMP; 2',3'-Cyclic GMP; 3,4-Dihydroxyphenylacetaldehyde; 3 CMP C9H12N3O8P; Guanosine 3 phosphate C10H12N5O8P; 3-hydroxycinnamic acid; 3-(3-hydroxy-phenyl)propionate; 3 UMP C9H11N2O9P; 5-Dehydro-D-gluconate; L-alanine-D-glutamate-meso-2,6-diaminoheptanedioate-D-alanine; L-alanine-D-glutamate-meso-2,6-diaminoheptanedioate; N-Acetyl-D-galactosamine 1-phosphate; N-Acetyl-D-glucosamine 1-phosphate; 4-Amino-4-deoxy-L-arabinose modified core oligosaccharide lipid A; O-Acetyl-L-serine; Silver; ala-B; all-D; ascb-L; Core oligosaccharide lipid A; Coprogen; cpgn-un; Cu+; Hydrogen cyanide; cys-D; DAMP C10H12N5O6P; Decanoate (n-C10:0); DCMP C9H12N3O7P; DGMP C10H12N5O7P; Dihydroxyacetone; DIMP C10H12N4O7P; DUMP C9H11N2O8P; (enterobacterial common antigen)x4 core oligosaccharide lipid A; Phosphoethanolamine KDO(2)-lipid (A); Enterochelin; D-Fructose 6-phosphate; Fe(III)dicitrate; Fe(III)hydroxamate; fe3hox-un; fecrm-un; Fe-enterobactin; feoxam-un; Fructoselysine; D-Glucose 1-phosphate; Sn-Glycero-3-phosphoethanolamine; Glycerophosphoglycerol; Sn-Glycero-3-phospho-1-inositol; Glycerophosphoserine; Alpha-D-Galactose 1-phosphate; gal-bD; galctn-L; D-Glucosamine 6-phosphate; GDP C10H12N5O11P2; glc-D; D-Glyceraldehyde; Glycerol 2-phosphate; (R)-Glycerate; GMP C10H12N5O8P; Hepta-acylated KDO(2)-lipid (A); Hexadecenoate (n-C16:1); Hexanoate (n-C6:0); IMP C10H11N4O8P; KDO(2)-lipid IV(A); KDO(2)-lipid (A); Cold adapted KDO(2)-lipid (A); Maltopentaose; Myo-Inositol hexakisphosphate; S-Methyl-L-methionine; (O16 antigen)x4 core oligosaccharide lipid A; Superoxide anion; Octanoate (n-C8:0); Phenylacetaldehyde; Psicoselysine; pser-L; Sulfur dioxide; tartr-L; Thiocyanate; L-Threonine O-3-phosphate; Tetradecenoate (n-C14:1); Tungstate; Phosphotyrosine; UDP-N-acetyl-D-glucosamine; UDP-N-acetyl-D-galactosamine; UDPglucose; UDPgalactose; UDP-D-glucuronate; UMP C9H11N2O9P; Xanthosine 5'-phosphate; xylu-L.